Histidine metabolism in Mycobacterium diernhoferi Bard
Subsystem of EMBL GEMs Mycobacterium diernhoferi Bard, a genome-scale metabolic model of Mycobacterium diernhoferi Bard. It holds 11 reactions and 14 genes.
The model file names no subsystems; reactions are grouped by the subsystem or pathway that their identifiers have in BiGG, VMH, KEGG or MetaCyc, so a group may be only a fragment of its pathway.

1. Allantoate amidinohydrolase  reversible (ALLTAHr), EC 3.5.3.4
   Allantoate + H2O ⇌ (-)-Ureidoglycolate + Urea  (cytosol)
   Genes: WP_073859047.1

2. Phosphoribosylpyrophosphate synthetase (PRPPS), EC 2.7.6.1
   ATP + Alpha-D-Ribose 5-phosphate ⇌ AMP + H+ + 5-Phospho-alpha-D-ribose 1-diphosphate  (cytosol)
   Genes: WP_073858868.1

3. ATP phosphoribosyltransferase (ATPPRT), EC 2.4.2.17
   ATP + 5-Phospho-alpha-D-ribose 1-diphosphate → Diphosphate + 1-(5-Phosphoribosyl)-ATP  (cytosol)
   Genes: WP_073855307.1

4. Phosphoribosyl-ATP pyrophosphatase (PRATPP), EC 3.6.1.31
   H2O + 1-(5-Phosphoribosyl)-ATP → H+ + Diphosphate + 1-(5-Phosphoribosyl)-AMP  (cytosol)
   Genes: WP_073854996.1

5. Phosphoribosyl-AMP cyclohydrolase (PRAMPC), EC 3.5.4.19
   H2O + 1-(5-Phosphoribosyl)-AMP → 1-(5-Phosphoribosyl)-5-[(5-phosphoribosylamino)methylideneamino]imidazole-4-carboxamide  (cytosol)
   Genes: WP_073854931.1

6. 1-(5-phosphoribosyl)-5-[(5-phosphoribosylamino)methylideneamino)imidazole-4-carboxamide isomerase (PRMICI), EC 5.3.1.16
   1-(5-Phosphoribosyl)-5-[(5-phosphoribosylamino)methylideneamino]imidazole-4-carboxamide ⇌ 5-[(5-phospho-1-deoxyribulos-1-ylamino)methylideneamino]-1-(5-phosphoribosyl)imidazole-4-carboxamide  (cytosol)
   Genes: WP_073854925.1

7. Imidazole-glycerol-3-phosphate synthase (IG3PS), EC 4.1.3.-
   L-Glutamine + 5-[(5-phospho-1-deoxyribulos-1-ylamino)methylideneamino]-1-(5-phosphoribosyl)imidazole-4-carboxamide → 5-Amino-1-(5-Phospho-D-ribosyl)imidazole-4-carboxamide + D-erythro-1-(Imidazol-4-yl)glycerol 3-phosphate + L-Glutamate + H+  (cytosol)
   Genes: WP_073854929.1

8. Imidazoleglycerol-phosphate dehydratase (IGPDH), EC 4.2.1.19
   D-erythro-1-(Imidazol-4-yl)glycerol 3-phosphate → H2O + 3-(Imidazol-4-yl)-2-oxopropyl phosphate  (cytosol)
   Genes: WP_073854921.1

9. Histidinol-phosphate transaminase (HSTPT), EC 2.6.1.9
   L-Glutamate + 3-(Imidazol-4-yl)-2-oxopropyl phosphate → 2-Oxoglutarate + L-Histidinol phosphate  (cytosol)
   Genes: WP_073854000.1 or WP_073854919.1 or WP_073857281.1 or WP_079244653.1

10. Histidinol-phosphatase (HISTP), EC 3.1.3.15
   H2O + L-Histidinol phosphate → L-Histidinol + Phosphate  (cytosol)
   Genes: WP_073859216.1

11. Histidinol dehydrogenase (HISTD), EC 1.1.1.23
   H2O + L-Histidinol + 2 NAD+ → 3 H+ + L-Histidine + 2 NADH  (cytosol)
   Genes: WP_073854917.1